Inositol phosphate metabolism in an organism or community that the file does not name
Subsystem of PR_RA_Cellulose (itsamit/BovineGut), a genome-scale metabolic model of an organism or community that the file does not name. It holds 8 reactions and 9 genes.
The model file names no subsystems; reactions are grouped by the subsystem or pathway that their identifiers have in BiGG, VMH, KEGG or MetaCyc, so a group may be only a fragment of its pathway.

1. ATP:1D-myo-inositol-1,3,4-trisphosphate 5-phosphotransferase, EC 2.7.1.134, 2.7.1.159
   Inositol 1,3,4-trisphosphate + ATP <=> Inositol 1,3,4,5-tetrakisphosphate + ADP  (c0ra)
   Genes: fig|6666666.1104744.peg.1260 or fig|6666666.1104744.peg.4226 or fig|6666666.1104744.peg.2429

2. ATP:1D-myo-inositol-1,3,4-trisphosphate 6-phosphotransferase, EC 2.7.1.159
   ATP + Inositol 1,3,4-trisphosphate <=> Inositol 1,3,4,6-tetrakisphosphate + ADP  (c0ra)
   Genes: fig|6666666.1104744.peg.2429 or fig|6666666.1104744.peg.1260 or fig|6666666.1104744.peg.4226

3. myo inositol hexakisphosphate 4 phosphohydrolase, EC 3.1.3.26, 3.1.3.62
   Phytate + H2O <=> Inositol 1,2,3,5,6-pentakisphosphate + Phosphate + H+  (c0ra)
   Genes: fig|6666666.1104744.peg.1937

4. 1D myo Inositol 1 phosphate phosphohydrolase, EC 3.1.3.25
   Inositol 1-phosphate + H2O => L-Inositol + Phosphate  (c0pr)
   Genes: fig|6666666.670881.peg.1212

5. myo inositol hexakisphosphate 4 phosphohydrolase, EC 3.1.3.26, 3.1.3.62
   Phytate + H2O <=> Inositol 1,2,3,5,6-pentakisphosphate + Phosphate + H+  (c0pr)
   Genes: fig|6666666.670881.peg.2102 or fig|6666666.670881.peg.2660

6. 1D myo Inositol 4 phosphate phosphohydrolase, EC 3.1.3.25
   Inositol 4-phosphate + H2O => Phosphate + L-Inositol  (c0pr)
   Genes: fig|6666666.670881.peg.1212

7. ATP:1D-myo-inositol-1,4,5-trisphosphate 3-phosphotransferase, EC 2.7.1.127
   Ins(1,4,5)P3 + ATP <=> Inositol 1,3,4,5-tetrakisphosphate + ADP  (c0pr)
   Genes: fig|6666666.670881.peg.309

8. 3D 3 54 Trihydroxycyclohexane 1 2 dione acylhydrolase decyclizing, EC 3.7.1.-, 3.7.1.22
   DKDI + H2O => 5-Deoxy glucuronic acid + H+  (c0pr)
   Genes: fig|6666666.670881.peg.1149